EMBL GEMs Actinomyces turicensis ACS 279 V Col4: Pyrimidine metabolism
Organism: Actinomyces turicensis ACS 279 V Col4
3 reactions and 2 genes.
The model file names no subsystems; reactions are grouped by the subsystem or pathway that their identifiers have in BiGG, VMH, KEGG or MetaCyc, so a group may be only a fragment of its pathway.

reaction | equation | compartment | EC | gene rule | PMID
DCTPD2: DCTP deaminase | CTP + H+ + H2O -> Ammonium + UTP | cytosol | 3.5.4.13 | WP_006680705.1 | -
ITCY: ITP:cytidine 5'-phosphotransferase | Cytidine + ITP -> CMP + H+ + IDP | cytosol | 2.7.1.48 | WP_006680668.1 | -
URIK3: Uridine kinase (ITP:Uridine) | ITP + Uridine -> H+ + IDP + UMP | cytosol | 2.7.1.48 | WP_006680668.1 | -